One subsystem of AGORA2 Bacillus cereus SJ1, a genome-scale metabolic model of Bacillus cereus SJ1, version 2.01: 11 reactions and 14 genes.

- apoprotein + CoA -> acyl carrier protein + H+ + adenosine 3,5-bismonophosphate(4-) in the cytosol. acyl-carrier protein synthase (EC 2.7.8.7), encoded by BCSJ1_RS01240. MetaNetX MNXR81542.
- 3-methyl-2-oxobutanoate + H2O + 5,10-Methylenetetrahydrofolate -> 2-Dehydropantoate + 5,6,7,8-Tetrahydrofolate in the cytosol. 3-methyl-2-oxobutanoate hydroxymethyltransferase (EC 2.1.2.11), encoded by 699184.4.178.peg. MetaNetX MNXR3626.
- 2-Dehydropantoate + H+ + NADPH -> NADP+ + (R)-Pantoate in the cytosol. 2-dehydropantoate 2-reductase (EC 1.1.1.169), encoded by 699184.4.4991.peg.
- beta-alanine + ATP + (R)-Pantoate -> AMP + H+ + (R)-Pantothenate + Diphosphate in the cytosol. pantothenate synthase (EC 6.3.2.1), encoded by 699184.4.177.peg. MetaNetX MNXR4088.
- ATP + (R)-Pantothenate -> D-4-Phosphopantothenate + ADP + H+ in the cytosol. Pantothenate Kinase (EC 2.7.1.33), encoded by 699184.4.4538_9.peg or 699184.4.5198_8.peg or 699184.4.5199_8.peg. Rhea 16376; KEGG R03018; MetaNetX MNXR103050.
- D-4-Phosphopantothenate + ATP + L-cysteine -> N-((R)-4-Phosphopantothenoyl)-L-cysteine + AMP + H+ + Diphosphate in the cytosol. Phosphopantothenate-Cysteine Ligase (EC 6.3.2.-, 6.3.2.5), encoded by BCSJ1_RS23235 or BCSJ1_RS04175. Rhea 25159; KEGG R04230; MetaNetX MNXR103120.
- N-((R)-4-Phosphopantothenoyl)-L-cysteine + H+ -> CO2 + Pantetheine 4-phosphate in the cytosol. Phosphopantothenoylcysteine Decarboxylase (EC 4.1.1.36), encoded by 699184.4.5046.peg. Rhea 16796; KEGG R03269; MetaNetX MNXR103098.
- ATP + H+ + Pantetheine 4-phosphate -> Dephospho-CoA + Diphosphate in the cytosol. Phosphopantetheine Adenylyltransferase (Ec 2.7.7.3), encoded by 699184.4.4168_16.peg or 699184.4.4982_15.peg. MetaNetX MNXR4514.
- ATP + Dephospho-CoA -> ADP + CoA + H+ in the cytosol. Dephospho Coenzyme A Kinase (EC 2.7.1.24), encoded by 699184.4.1524_12.peg. Rhea 18248; KEGG R00130; MetaNetX MNXR97762.
- ATP + pantetheine <-> ADP + H+ + Pantetheine 4-phosphate in the cytosol. ATP:Pantothenate 4-Phosphotransferase (EC 2.7.1.33), encoded by 699184.4.4538_9.peg or 699184.4.5198_8.peg or 699184.4.5199_8.peg. MetaNetX MNXR5843.
- D-4-Phosphopantothenate + CTP + L-cysteine -> N-((R)-4-Phosphopantothenoyl)-L-cysteine + CMP + H+ + Diphosphate in the cytosol. (R)-4-Phosphopantothenate:L-Cysteine Ligase Ec:6.3.2.5, encoded by 699184.4.5046.peg or 699184.4.860.peg. MetaNetX MNXR4400.

Genes: BCSJ1_RS01240, 699184.4.1524_12.peg, 699184.4.4991.peg, 699184.4.178.peg, 699184.4.177.peg, 699184.4.4538_9.peg, 699184.4.5198_8.peg, 699184.4.5199_8.peg, 699184.4.5046.peg, BCSJ1_RS23235, BCSJ1_RS04175, 699184.4.4168_16.peg, 699184.4.4982_15.peg, 699184.4.860.peg

Subsystem: CoA synthesis